Glyoxylate and dicarboxylate metabolism in an organism or community that the file does not name
Subsystem of SRR9220659.asm1 (Gibbons-Lab/2021_microbiome_course_data), a genome-scale metabolic model of an organism or community that the file does not name. It holds 5 reactions and 11 genes.
The model file names no subsystems; reactions are grouped by the subsystem or pathway that their identifiers have in BiGG, VMH, KEGG or MetaCyc, so a group may be only a fragment of its pathway.

1. 2-dehydro-3-deoxy-phosphogluconate aldolase, EC 4.1.3.16, 4.1.3.42
   4 Hydroxy 2 oxoglutarate <-> Glyoxylate + Pyruvate  (cytosol)
   Genes: k141_116_29 or k141_193_241
   Rhea 18169, 18170; KEGG R00470; MetaNetX MNXR97219

2. Glyoxylate oxidase
   Glyoxylate + H2O + Nicotinamide adenine dinucleotide -> 2 H+ + Nicotinamide adenine dinucleotide - reduced + Oxalate  (cytosol)
   Genes: k141_87_196
   MetaNetX MNXR100304

3. Glycolate oxidase, EC 1.1.3.15
   Glycolate + O2 -> Glyoxylate + Hydrogen peroxide  (cytosol)
   Genes: k141_131_45 or (k141_131_43 and k141_131_44) or (k141_131_43 and k141_131_44 and k141_131_45)
   Rhea 25311, 25312; KEGG R00475; MetaNetX MNXR100338

4. (3R)-3-Hydroxybutanoyl-CoA hydro-lyase, EC 4.2.1.55
   (R)-3-Hydroxybutyryl-CoA <-> Crotonoyl-CoA + H2O  (cytosol)
   Genes: k141_50_203 or k141_50_243 or k141_50_244
   MetaNetX MNXR94890

5. Tartronate semialdehyde reductase (NADP)
   2-Hydroxy-3-oxopropanoate + H+ + Nicotinamide adenine dinucleotide phosphate - reduced -> (R)-Glycerate + Nicotinamide adenine dinucleotide phosphate  (cytosol)
   Genes: k141_111_110 or k141_87_3

Genes: k141_116_29, k141_193_241, k141_87_196, k141_131_45, k141_131_43, k141_131_44, k141_50_203, k141_50_243, k141_50_244, k141_111_110, k141_87_3